One subsystem of 1262953.0 (lanl/friendlyNets), a genome-scale metabolic model of Ruminococcus sp. CAG:254: 3 reactions and 1 gene.
The model file names no subsystems; reactions are grouped by the subsystem or pathway that their identifiers have in BiGG, VMH, KEGG or MetaCyc, so a group may be only a fragment of its pathway.

reaction | equation | compartment | EC | gene rule | PMID
sn-Glycerol-3-phosphate:NADP+ 2-oxidoreductase | NADP + Glycerol-3-phosphate <=> NADPH + H+ + Glycerone-phosphate | cytosol | 1.1.1.94 | CCZ82835.1 | -
sn-Glycerol-3-phosphate:NAD+ 2-oxidoreductase | NAD + Glycerol-3-phosphate <=> NADH + H+ + Glycerone-phosphate | cytosol | 1.1.1.8, 1.1.1.94 | CCZ82835.1 | -
CDPglycerol phosphoglycerohydrolase | CMP + 2 H+ + Glycerol-3-phosphate => H2O + CDPglycerol | cytosol | 3.6.1.16 | - | -

Subsystem: Glycerophospholipid metabolism